Cardiolipin Biosynthesis CL(8:0/12:0/a-17:0/25:0) (SMP0305181)

Organism: Mus musculus
Category: Metabolite Pathway / Metabolic

Description:
Cardiolipin (CL) is an important component of the inner mitochondrial membrane where it constitutes about 20% of the total lipid composition. It is essential for the optimal function of numerous enzymes that are involved in mitochondrial energy metabolism (Wikipedia). Cardiolipin biosynthesis occurs mainly in the mitochondria, but there also exists an alternative synthesis route for CDP-diacylglycerol that takes place in the endoplasmic reticulum. This second route may supplement this pathway. All membrane-localized enzymes are coloured dark green in the image. First, dihydroxyacetone phosphate (or glycerone phosphate) from glycolysis is used by the cytosolic enzyme glycerol-3-phosphate dehydrogenase [NAD(+)] to synthesize sn-glycerol 3-phosphate. Second, the mitochondrial outer membrane enzyme glycerol-3-phosphate acyltransferase esterifies an acyl-group to the sn-1 position of sn-glycerol 3-phosphate to form 1-acyl-sn-glycerol 3-phosphate (lysophosphatidic acid or LPA). Third, the enzyme 1-acyl-sn-glycerol-3-phosphate acyltransferase converts LPA into phosphatidic acid (PA or 1,2-diacyl-sn-glycerol 3-phosphate) by esterifying an acyl-group to the sn-2 position of the glycerol backbone. PA is then transferred to the inner mitochondrial membrane to continue cardiolipin synthesis. Fourth, magnesium-dependent phosphatidate cytidylyltransferase catalyzes the conversion of PA into CDP-diacylglycerol. Fifth, CDP-diacylglycerol--glycerol-3-phosphate 3-phosphatidyltransferase synthesizes phosphatidylglycerophosphate (PGP). Sixth, phosphatidylglycerophosphatase and protein-tyrosine phosphatase dephosphorylates PGP to form phosphatidylglycerol (PG). Last, cardiolipin synthase catalyzes the synthesis of cardiolipin by transferring a phosphatidyl group from a second CDP-diacylglycerol to PG. It requires a divalent metal cation cofactor.

References:
PMID 3027100, PMID 3755721, PMID 3015943, PMID 1721057, PMID 16682971, PMID 16141072